One subsystem of album_for_community (mishakula-group/Dechloromonas_agitata_GSM), a genome-scale metabolic model of an organism or community that the file does not name: 8 reactions and 15 genes.
The model file names no subsystems; reactions are grouped by the subsystem or pathway that their identifiers have in BiGG, VMH, KEGG or MetaCyc, so a group may be only a fragment of its pathway.

1. ammonium-hydroxide:NADH oxidoreductase, EC 1.6.6.-, 1.7.1.15, 1.7.1.4
   5 H-e + 3 NADH-c + Nitrite-c → 2 H2O-e + 3 NAD-c + NH3-e  (cytosol)
   Genes: Malb_119 or Malb_2301 or Malb_481

2. Carbonic acid hydro-lyase, EC 4.2.1.1
   H-e + H2CO3-c ⇌ H2O-e + CO2-e  (cytosol)
   Genes: Malb_3560 or Malb_604 or Malb_1848

3. carbamate hydro-lyase, EC 3.5.1.110, 4.2.1.104
   2 H-e + Carbamate-c ⇌ CO2-e + NH3-e  (cytosol)
   Genes: Malb_854 or Malb_1595

4. Cyanate C-N-lyase, EC 4.2.1.104
   H-e + Cyanate-c + H2CO3-c ⇌ Carbamate-c + CO2-e  (cytosol)
   Genes: Malb_854 or Malb_1595

5. ammonia,ubiquinol:oxygen oxidoreductase, EC 1.14.99.39
   O2-e + Ubiquinol-8-c + NH3-e → H2O-e + Ubiquinone-8-c + Hydroxylamine  (cytosol)
   Genes: Malb_1721 and Malb_1018 and Malb_1907
   MetaNetX MNXR144906

6. ammonium-hydroxide:NAD(P)+ oxidoreductase, EC 1.7.1.4
   5 H-e + Nitrite-c + 3 NADPH-c → 2 H2O-e + NH3-e + 3 NADP-c  (cytosol)
   Genes: Malb_119 or Malb_2301 or Malb_481

7. Ferrocytochrome-c:oxygen oxidoreductase, EC 1.7.2.1
   2 H-e + Nitrite-c + Cytochrome-c2-c → H2O-e + NO-c + Cytochrome-c3-c  (cytosol)
   Genes: Malb_1270

8. nitrous-oxide:ferricytochrome-c oxidoreductase, EC 1.7.2.5
   2 H-e + 2 Cytochrome-c2-c + 2 NO-c → H2O-e + 2 Cytochrome-c3-c + Nitrous-oxide-c  (cytosol)
   Genes: (Malb_1947 or Malb_1724) and Malb_1887
   KEGG R00294; MetaNetX MNXR138964

Subsystem: Nitrogen metabolism